One subsystem of AGORA2 Helicobacter pylori Hp P 3, a genome-scale metabolic model of Helicobacter pylori Hp P 3, version 2.01: 7 reactions and 6 genes.
Reactions are grouped by the subsystem they have in other AGORA2 strains.

reaction | equation | compartment | EC | gene rule | PMID
ATP:2-deoxy-5-hydroxymethylcytidine-5-diphosphate phosphotransferase | 2-Deoxy-5-hydroxymethylcytidine-5-diphosphate + ATP <-> 2-Deoxy-5-hydroxymethylcytidine-5-triphosphate + ADP | cytoplasm | - | WP_000813754.1 | -
Cytidine Deaminase | Cytidine + Water + proton -> Ammonium + Uridine | cytoplasm | 3.5.4.5 | AYS23_RS03630 | -
Deoxycytidine Deaminase | Deoxycytidine + Water + proton -> Deoxyuridine + Ammonium | cytoplasm | 3.5.4.5 | AYS23_RS03630 | -
DUTP Diphosphatase | dUTP + Water -> dUMP + proton + Diphosphate | cytoplasm | 3.6.1.-, 3.6.1.23, 3.6.1.9 | AYS23_RS05055 or WP_000694168.1 | -
5-Nucleotidase (dUMP) | dUMP + Water -> Deoxyuridine + hydrogenphosphate | cytoplasm | 3.1.3.5, 3.1.3.89 | AYS23_RS05400 | -
5, 6-Dihydrouracil:NAD+ Oxidoreductase | 5,6-dihydrouracil + Nicotinamide adenine dinucleotide -> proton + Nicotinamide adenine dinucleotide - reduced + uracil | cytoplasm | 1.3.1.1 | WP_000643464.1 | -
5, 6-Dihydrothymine:NAD+ Oxidoreductase | proton + Nicotinamide adenine dinucleotide - reduced + Thymine -> 5,6-dihydrothymine + Nicotinamide adenine dinucleotide | cytoplasm | 1.3.1.1 | WP_000643464.1 | -

Subsystem: Pyrimidine catabolism